Organism: Saccharomyces cerevisiae
Category: Metabolite Pathway / Metabolic

Description:
The biosynthesis of cardiolipin (CL) begins in the endoplasmic reticulum. Glycerone phosphate interacts with an NADPH resulting in the release of NADP and glycerol 3-phosphate. Glycerol 3-phosphate reacts with glycerol-3-phosphate O-acyltransferase resulting in the release of 1-acyl-sn-glycerol 3-phosphate (lysophosphatidic acid or LysoPA). The resulting compound reacts with an acyl-CoA via lysophosphatidate acyltransferase, resulting in the release of a phosphatidic acid (PA or 1,2-diacyl-sn-glycerol 3-phosphate). Phosphatidic acid is transported to the mitochondrial outer membrane. Once in, it gets transported into the mitochondrial inner membrane. The phosphatidic acid reacts with cytidine triphosphate through a phosphatidate cytidyltransferase resulting in the release of a CDP-diacylglycerol (CDP-DG). The resulting compound reacts with a glycerol 3-phosphate through a CDP-diacylglycerol-glycerol-3-phosphate 3-phosphatidyltransferase resulting in the release of cytidine monophosphate and phosphatidylglycerophosphate (PGP). PGP reacts with phosphatidylglycerophosphatase GEP4 resulting in the release of phosphatidylglycerol (PG). PG reacts with a CDP-DG through a cardiolipin synthase resulting in the release of CL and cytidine monophosphate. Cardiolipin remodelling begins with the removal of an acyl chain to form 1-monolysocardiolipin (1-MLCL) via the lipase Cld1p. This is followed by the enzyme Taz1p transferring an acyl chain from a phospholipid (e.g. phosphatidylcholine) to reform cardiolipin.

Steps:
1. Hydrogen Ion + Glycerone phosphate + NADPH => NADP + Glycerol 3-phosphate
2. (2E)-Hexadecenoyl-CoA + Glycerol 3-phosphate => Coenzyme A + 1-palmitoylglycerol 3-phosphate; catalyst: Glycerol-3-phosphate O-acyltransferase (GPT2, SCT1)
3. Palmityl-CoA + 1-palmitoylglycerol 3-phosphate => Coenzyme A + PA(12:0/18:0); catalyst: oleoyl-CoA: lysophosphatidate acyltransferase (LOA1, ALE1, TGL4, SLC1, TGL5)
4. Transport: PA(12:0/18:0) [Endoplasmic Reticulum] => PA(12:0/18:0) [Mitochondrial Outer Membrane]; transporter: ERMES COMPLEX (MMM1, MDM12, MDM10, MDM34)
5. Transport: PA(12:0/18:0) [Mitochondrial Outer Membrane] => PA(12:0/18:0) [Inner Membrane]; transporter: Ups1/Mdm35p heterodimer (UPS1, MDM35)
6. PA(12:0/18:0) + Cytidine triphosphate + Hydrogen Ion => CDP-DG(12:0/18:0) + Pyrophosphate; catalyst: Phosphatidate cytidylyltransferase (CDS1, TAM41); EC 2.7.7.41
7. CDP-DG(12:0/18:0) + Glycerol 3-phosphate => Cytidine monophosphate + Hydrogen Ion + PGP(12:0/18:0); catalyst: CDP-diacylglycerol--glycerol-3-phosphate 3-phosphatidyltransferase (PGS1); EC 2.7.8.5
8. Water + PGP(12:0/18:0) => PG(12:0/18:0) + Phosphate; catalyst: Phosphatidylglycerophosphatase GEP4, mitochondrial (GEP4); EC 3.1.3.27
9. PG(12:0/18:0) + CDP-DG(18:0/24:0) => Cytidine monophosphate + Hydrogen Ion + CL(12:0/18:0/18:0/24:0); catalyst: Cardiolipin synthase (CMP-forming) (CRD1); EC 2.7.8.41
10. CL(12:0/18:0/18:0/24:0) => CL(12:0/18:0/18:0/24:0) (the change is not specified)
11. CL(12:0/18:0/18:0/24:0) => 1-MLCL(0:0/12:0/18:0/18:0); catalyst: lipase Cldp1 (CENPK1137D_3078)
12. 1-MLCL(0:0/12:0/18:0/18:0) => 2-MLCL(12:0/18:0/18:0/0:0)
13. 2-MLCL(12:0/18:0/18:0/0:0) => 2-MLCL(12:0/18:0/18:0/0:0) (the change is not specified)
14. 2-MLCL(12:0/18:0/18:0/0:0) => CL(12:0/18:0/18:0/24:0); catalyst: transacylase Taz1p (CENPK1137D_1833)

Proteins:
Glycerol-3-phosphate O-acyltransferase 2 (GPT2, P36148); Glycerol-3-phosphate O-acyltransferase 1 (SCT1, P32784); acyl-CoA:lyso-phospholipid acyltransferase (ALE1, Q08548); Probable 1-acyl-sn-glycerol-3-phosphate acyltransferase (SLC1, P33333); Lipase 4 (TGL4, P36165); Lysophosphatidic acid:oleoyl-CoA acyltransferase 1 (LOA1, Q06508); Lipase 5 (TGL5, Q12043); CDP-diacylglycerol--glycerol-3-phosphate 3-phosphatidyltransferase (PGS1, P25578); Phosphatidate cytidylyltransferase, mitochondrial (TAM41, P53230); Phosphatidylglycerophosphatase GEP4, mitochondrial (GEP4, P38812); Protein UPS1, mitochondrial (UPS1, Q05776); Mitochondrial distribution and morphology protein 34 (MDM34, P53083); Phosphatidate cytidylyltransferase (CDS1, P38221); Mitochondrial distribution and morphology protein 35 (MDM35, O60200); Maintenance of mitochondrial morphology protein 1 (MMM1, P41800); Mitochondrial distribution and morphology protein 10 (MDM10, P18409); Mitochondrial distribution and morphology protein 12 (MDM12, Q92328); Cardiolipin synthase (CMP-forming) (CRD1, Q07560); lipase Cldp1 (CENPK1137D_3078, N1P9W4); transacylase Taz1p (CENPK1137D_1833, N1NWI7)

Metabolites:
(2E)-Hexadecenoyl-CoA; 1-MLCL(0:0/12:0/18:0/18:0); 1-palmitoylglycerol 3-phosphate; 2-MLCL(12:0/18:0/18:0/0:0); CDP-DG(12:0/18:0); CDP-DG(18:0/24:0); CL(12:0/18:0/18:0/24:0); Coenzyme A; Cytidine monophosphate; Cytidine triphosphate; Glycerol 3-phosphate; Glycerone phosphate; Hydrogen Ion; NADP; NADPH; PA(12:0/18:0); PG(12:0/18:0); PGP(12:0/18:0); Palmityl-CoA; Phosphate; Pyrophosphate; Water

References:
PMID 8196651, PMID 7961476, PMID 15210723, PMID 7476212, PMID 8789261, PMID 9169874, PMID 11544256, PMID 8196765, PMID 24374639, PMID 7608137, PMID 1332308, PMID 8972579, PMID 8203164

Pathway: Cardiolipin Biosynthesis CL(12:0/18:0/18:0/24:0) (SMP0007056, PW007914)